One subsystem of Path2Models BMID000000142537, a genome-scale metabolic model of Escherichia coli (strain 'clone D i2'): 10 reactions and 8 genes.
The model assigns no subsystems; reactions are grouped by the KEGG pathway of their KEGG reaction, so a group may be only a fragment of its pathway. Arrows are two-way because the pipeline did not curate directions.

1. 1-(5-phospho-D-ribosyl)-ATP:diphosphate phospho-alpha-D-ribosyl-transferase, EC 2.4.2.17
   ATP + 5-phosphoribosyl diphosphate ⇌ diphosphate(3-) + 1-(5-phospho-D-ribosyl)-ATP  (intracellular)
   Genes: i02_2346

2. Phosphoribosyl-ATP pyrophosphohydrolase, EC 3.6.1.31
   H(+) + diphosphate(3-) + 1-(5-phosphoribosyl)-5'-AMP ⇌ 1-(5-phospho-D-ribosyl)-ATP + H2O  (intracellular)
   Genes: i02_2353

3. 5-Amino-2-oxopentanoate:2-oxoglutarate aminotransferase, EC 2.6.1.9
   3-(imidazol-4-yl)-2-oxopropyl phosphate(2-) + L-glutamate ⇌ L-histidinol phosphate(1-) + 2-oxoglutarate  (intracellular)
   Genes: i02_2348

4. L-Histidinol-phosphate phosphohydrolase, EC 3.1.3.15
   L-histidinol(1+) + phosphate ⇌ L-histidinol phosphate(1-) + H2O  (intracellular)
   Genes: i02_2349

5. D-erythro-1-(Imidazol-4-yl)glycerol 3-phosphate hydro-lyase, EC 4.2.1.19
   3-(imidazol-4-yl)-2-oxopropyl phosphate(2-) + H2O ⇌ D-erythro-1-(imidazol-4-yl)glycerol 3-phosphate(2-)  (intracellular)
   Genes: i02_2349

6. R04558, EC 2.4.2.-, 4.1.3.-
   H(+) + D-erythro-1-(imidazol-4-yl)glycerol 3-phosphate(2-) + 5-amino-1-(5-phospho-D-ribosyl)imidazole-4-carboxamide(2-) + L-glutamate ⇌ 5-[(5-phospho-1-deoxy-D-ribulos-1-ylimino)methylamino]-1-(5-phospho-D-ribosyl)imidazole-4-carboxamide + L-glutamine zwitterion  (intracellular)
   Genes: i02_2352 or i02_2350

7. N-(5'-Phospho-D-ribosylformimino)-5-amino-1- (5''-phospho-D-ribosyl)-4-imidazolecarboxamide ketol-isomerase, EC 5.3.1.16
   1-(5-phospho-D-ribosyl)-5-[(5-phospho-D-ribosylamino)methylideneamino]imidazole-4-carboxamide(4-) ⇌ 5-[(5-phospho-1-deoxy-D-ribulos-1-ylimino)methylamino]-1-(5-phospho-D-ribosyl)imidazole-4-carboxamide  (intracellular)
   Genes: i02_2351

8. 1-(5-phospho-D-ribosyl)-AMP 1,6-hydrolase, EC 3.5.4.19
   1-(5-phospho-D-ribosyl)-5-[(5-phospho-D-ribosylamino)methylideneamino]imidazole-4-carboxamide(4-) ⇌ 1-(5-phosphoribosyl)-5'-AMP + H2O  (intracellular)
   Genes: i02_2353

9. L-histidinal:NAD+ oxidoreductase, EC 1.1.1.23
   H2O + L-histidinal + NAD(+) ⇌ 2 H(+) + NADH(2-) + L-histidine zwitterion  (intracellular)
   Genes: i02_2347

10. L-Histidinol:NAD+ oxidoreductase, EC 1.1.1.23
   H(+) + NADH(2-) + L-histidinal ⇌ L-histidinol(1+) + NAD(+)  (intracellular)
   Genes: i02_2347

Subsystem: Histidine metabolism